# Cardiolipin Biosynthesis CL(a-13:0/a-21:0/i-16:0/i-14:0) (SMP0044799, PW045703)

Organism: Homo sapiens
Category: Disease

## Summary
Cardiolipin (CL) is an important component of the inner mitochondrial membrane where it constitutes about 20% of the total lipid composition. It is essential for the optimal function of numerous enzymes that are involved in mitochondrial energy metabolism. (Wikipedia) Cardiolipin biosynthesis occurs mainly in the mitochondria, but there also exists an alternative synthesis route for CDP-diacylglycerol that takes place in the endoplasmic reticulum. This second route may supplement this pathway. All membrane-localized enzymes are coloured dark green in the image. First, dihydroxyacetone phosphate (or glycerone phosphate) from glycolysis is used by the cytosolic enzyme glycerol-3-phosphate dehydrogenase [NAD(+)] to synthesize sn-glycerol 3-phosphate. Second, the mitochondrial outer membrane enzyme glycerol-3-phosphate acyltransferase esterifies an acyl-group to the sn-1 position of sn-glycerol 3-phosphate to form 1-acyl-sn-glycerol 3-phosphate (lysophosphatidic acid or LPA). Third, the enzyme 1-acyl-sn-glycerol-3-phosphate acyltransferase converts LPA into phosphatidic acid (PA or 1,2-diacyl-sn-glycerol 3-phosphate) by esterifying an acyl-group to the sn-2 position of the glycerol backbone. PA is then transferred to the inner mitochondrial membrane to continue cardiolipin synthesis. Fourth, magnesium-dependent phosphatidate cytidylyltransferase catalyzes the conversion of PA into CDP-diacylglycerol. Fifth, CDP-diacylglycerol--glycerol-3-phosphate 3-phosphatidyltransferase synthesizes phosphatidylglycerophosphate (PGP). Sixth, phosphatidylglycerophosphatase and protein-tyrosine phosphatase dephosphorylates PGP to form phosphatidylglycerol (PG). Last, cardiolipin synthase catalyzes the synthesis of cardiolipin by transferring a phosphatidyl group from a second CDP-diacylglycerol to PG. It requires a divalent metal cation cofactor. Newly synthesized cardiolipins undergo remodeling, a process carried out by the enzyme tafazzin. A mutated tafazzin gene disrupts this post-synthetic remodeling and causes Barth syndrome (BTHS), an X-linked human disease (PMID: 16973164). BTHS patients seem to lack acyl specificity and consequently, many potential cardiolipin species can exist (PMID: 16226238).

## Reactions and transport
1. NADH + Dihydroxyacetone phosphate + Hydrogen Ion => NAD + Glycerol 3-phosphate; catalysed by Glycerol-3-phosphate dehydrogenase [NAD(+)], cytoplasmic (GPD1)
2. Anteisotridecanoyl-CoA + Glycerol 3-phosphate => Coenzyme A + LPA(a-13:0/0:0); catalysed by Glycerol-3-phosphate acyltransferase 1, mitochondrial (GPAM)
3. Anteisoheneicosanoyl-CoA + LPA(a-13:0/0:0) => Coenzyme A + PA(a-13:0/a-21:0); catalysed by 1-acyl-sn-glycerol-3-phosphate acyltransferase epsilon (AGPAT5)
4. Cytidine triphosphate + PA(a-13:0/a-21:0) => CDP-DG(a-13:0/a-21:0) + Pyrophosphate; catalysed by Phosphatidate cytidylyltransferase 2 (CDS2); EC 2.7.7.41
5. CDP-DG(a-13:0/a-21:0) + Glycerol 3-phosphate => Cytidine monophosphate + PGP(a-13:0/a-21:0); catalysed by CDP-diacylglycerol--glycerol-3-phosphate 3-phosphatidyltransferase, mitochondrial (PGS1); EC 2.7.8.5
6. PGP(a-13:0/a-21:0) + Water => PG(a-13:0/a-21:0) + Phosphate; catalysed by Phosphatidylglycerophosphatase and protein-tyrosine phosphatase 1 (PTPMT1)
7. PG(a-13:0/a-21:0) + CDP-DG(i-16:0/i-14:0) => Cytidine monophosphate + CL(a-13:0/a-21:0/i-16:0/i-14:0); catalysed by Cardiolipin synthase (CRLS1)

## Linked pathways
Glycolysis via Dihydroxyacetone phosphate

## Proteins
Phosphatidate cytidylyltransferase 2 (CDS2, O95674); Cardiolipin synthase (CRLS1, Q9UJA2); CDP-diacylglycerol--glycerol-3-phosphate 3-phosphatidyltransferase, mitochondrial (PGS1, Q32NB8); Glycerol-3-phosphate acyltransferase 1, mitochondrial (GPAM, Q9HCL2); Glycerol-3-phosphate dehydrogenase [NAD(+)], cytoplasmic (GPD1, P21695); Phosphatidylglycerophosphatase and protein-tyrosine phosphatase 1 (PTPMT1, Q8WUK0); 1-acyl-sn-glycerol-3-phosphate acyltransferase epsilon (AGPAT5, Q9NUQ2)

## Metabolites
Anteisoheneicosanoyl-CoA; Anteisotridecanoyl-CoA; CDP-DG(a-13:0/a-21:0); CDP-DG(i-16:0/i-14:0); CL(a-13:0/a-21:0/i-16:0/i-14:0); Coenzyme A; Cytidine monophosphate; Cytidine triphosphate; Dihydroxyacetone phosphate; Glycerol 3-phosphate; Hydrogen Ion; LPA(a-13:0/0:0); NAD; NADH; PA(a-13:0/a-21:0); PG(a-13:0/a-21:0); PGP(a-13:0/a-21:0); Phosphate; Pyrophosphate; Water

## References
PMID 16678169, PMID 21173190, PMID 22409430, PMID 18238778, PMID 16460752, PMID 24549054, PMID 7772607, PMID 14702039, PMID 17974005